AGORA2 Bacillus mycoides VD078: Alanine and aspartate metabolism
Organism: Bacillus mycoides VD078
15 reactions and 34 genes.

- L-alanine + Water + Nicotinamide adenine dinucleotide -> proton + Nicotinamide adenine dinucleotide - reduced + Ammonium + Pyruvate in the cytosol. L-alanine dehydrogenase (EC 1.4.1.1), encoded by 1053227.3.905.peg or 1053227.3.4866.peg.
- 2-methyl-3-oxopropanoate + L-alanine <-> (S)-3-aminoisobutyric acid + Pyruvate in the cytosol. ala-L[c]:3-oxopropanoate aminotransferase (EC 2.6.1.18), encoded by WP_002168469.1 or WP_002167373.1. MetaNetX MNXR6030.
- L-alanine <-> D-alanine in the cytosol. Alanine Racemase (EC 5.1.1.1), encoded by 1053227.3.3428.peg or 1053227.3.5158.peg. Rhea 20252; KEGG R00401; MetaNetX MNXR95693.
- 2 D-alanine + ATP -> ADP + D-Alanyl-D-alanine + proton + hydrogenphosphate in the cytosol. D-alanine--D-alanine ligase (EC 6.3.2.4), no gene assigned. MetaNetX MNXR614.
- D-alanine + Flavin adenine dinucleotide oxidized + Water -> Flavin adenine dinucleotide reduced + Ammonium + Pyruvate in the cytosol. D-Amino acid dehydrogenase (EC 1.4.99.1), encoded by III_RS14195. MetaNetX MNXR82105.
- 4-hydroxy-2-oxoglutarate(2-) + D-aspartate <-> erythro-4-hydroxy-L-glutamate(1-) + Oxaloacetate in the cytosol. D-Aspartate:2-oxoglutarate aminotransferase, encoded by WP_002168469.1 or WP_002167373.1.
- 2-Oxoglutarate + L-aspartate <-> L-glutamate + Oxaloacetate in the cytosol. Aspartate Transaminase (EC 2.6.1.1), encoded by 1053227.3.1767.peg or 1053227.3.2283.peg or 1053227.3.2488.peg or 1053227.3.2824.peg or 1053227.3.2875.peg or 1053227.3.2944.peg or 1053227.3.2955.peg or 1053227.3.3508.peg or 1053227.3.3899.peg or 1053227.3.625.peg. Rhea 21827; KEGG R00355; MetaNetX MNXR96079.
- D-aspartate + Water + O2 -> Hydrogen peroxide + Ammonium + Oxaloacetate in the cytosol. D-Aspartate Oxidase, encoded by WP_002168213.1.
- N-acetyl-L-aspartate(2-) + Water -> Acetate + L-aspartate in the cytosol. N-Acetyl-L-Aspartate Amidohydrolase (EC 3.5.1.15), encoded by III_RS15895. MetaNetX MNXR101806.
- L-aspartate + ATP + L-citrulline -> AMP + N(omega)-(L-Arginino)succinate + proton + Diphosphate in the cytosol. Argininosuccinate Synthase (EC 6.3.4.5), encoded by 1053227.3.898_23.peg. Rhea 10935; KEGG R01954; MetaNetX MNXR95949.
- N(omega)-(L-Arginino)succinate <-> L-arginine + Fumarate in the cytosol. Argininosuccinate Lyase (EC 4.3.2.1), encoded by 1053227.3.1987_26.peg or 1053227.3.5134_25.peg or 1053227.3.899_26.peg. Rhea 24023; KEGG R01086; MetaNetX MNXR95948.
- L-aspartate + ATP + L-glutamine + Water -> AMP + L-asparagine + L-glutamate + proton + Diphosphate in the cytosol. Asparagine Synthase (Glutamine-Hydrolysing) (EC 6.3.5.4), encoded by 1053227.3.1850_11.peg or 1053227.3.3276_11.peg or 1053227.3.3730_11.peg or 1053227.3.4313_11.peg or 1053227.3.5764_13.peg. Rhea 12231; KEGG R00578; MetaNetX MNXR96059.
- L-asparagine + Water -> L-aspartate + Ammonium in the cytosol. L-Asparagine Amidohydrolase / Cyanoamino Acid Metabolism / Nitrogen Metabolism Ec:3.5.1.1 Ec:3.5.1.38, encoded by 1053227.3.3953_15.peg. MetaNetX MNXR81754.
- L-aspartate + ATP + Ammonium -> AMP + L-asparagine + proton + Diphosphate in the cytosol. asparagine synthetase (EC 6.3.1.1), encoded by 1053227.3.3680.peg. MetaNetX MNXR81756.
- L-aspartate -> Fumarate + Ammonium in the cytosol. L-aspartase (EC 4.3.1.1), encoded by III_RS23390 or III_RS17880 or WP_002012229.1 or WP_002029742.1. Rhea 16604; KEGG R00490; MetaNetX MNXR96099.

Genes: 1053227.3.905.peg, 1053227.3.4866.peg, 1053227.3.3428.peg, 1053227.3.5158.peg, 1053227.3.1987_26.peg, 1053227.3.5134_25.peg, 1053227.3.899_26.peg, 1053227.3.898_23.peg, 1053227.3.1850_11.peg, 1053227.3.3276_11.peg, 1053227.3.3730_11.peg, 1053227.3.4313_11.peg, 1053227.3.5764_13.peg, 1053227.3.3680.peg, III_RS23390, III_RS17880, WP_002012229.1, WP_002029742.1, 1053227.3.1767.peg, 1053227.3.2283.peg, 1053227.3.2488.peg, 1053227.3.2824.peg, 1053227.3.2875.peg, 1053227.3.2944.peg, 1053227.3.2955.peg, 1053227.3.3508.peg, 1053227.3.3899.peg, 1053227.3.625.peg, III_RS14195, WP_002168469.1, WP_002167373.1, WP_002168213.1, III_RS15895, 1053227.3.3953_15.peg